Reactions with no subsystem in Homo sapiens (part 2 of 5)
Subsystem of ecModel_batch (SysBioChalmers/EnzymeConstrained_humanModels), a genome-scale metabolic model of Homo sapiens. It holds 1950 reactions and 1950 genes.

- 54.4655 prot_pool → prot_P10619 in the extracellular. draw_prot_P10619, encoded by CTSA.
- 17.5985 prot_pool → prot_P10620 in the extracellular. draw_prot_P10620, encoded by MGST1.
- 42.9813 prot_pool → prot_P10644 in the extracellular. draw_prot_P10644, encoded by PRKAR1A.
- 28.6274 prot_pool → prot_P10746 in the extracellular. draw_prot_P10746, encoded by UROS.
- 31.4624 prot_pool → prot_P10768 in the extracellular. draw_prot_P10768, encoded by ESD.
- 48.3439 prot_pool → prot_P11117 in the extracellular. draw_prot_P11117, encoded by ACP2.
- 52.2211 prot_pool → prot_P11172 in the extracellular. draw_prot_P11172, encoded by UMPS.
- 39.2331 prot_pool → prot_P11177 in the extracellular. draw_prot_P11177, encoded by PDHB.
- 53.4865 prot_pool → prot_P11182 in the extracellular. draw_prot_P11182, encoded by DBT.
- 96.6949 prot_pool → prot_P11216 in the extracellular. draw_prot_P11216, encoded by PYGB.
- 142.818 prot_pool → prot_P11274 in the extracellular. draw_prot_P11274, encoded by BCR.
- 45.4122 prot_pool → prot_P11309 in the extracellular. draw_prot_P11309, encoded by PIM1.
- 46.5878 prot_pool → prot_P11310 in the extracellular. draw_prot_P11310, encoded by ACADM.
- 91.8671 prot_pool → prot_P11362 in the extracellular. draw_prot_P11362, encoded by FGFR1.
- 59.2561 prot_pool → prot_P11413 in the extracellular. draw_prot_P11413, encoded by G6PD.
- 129.632 prot_pool → prot_P11498 in the extracellular. draw_prot_P11498, encoded by PC.
- 101.558 prot_pool → prot_P11586 in the extracellular. draw_prot_P11586, encoded by MTHFD1.
- 39.7237 prot_pool → prot_P11766 in the extracellular. draw_prot_P11766, encoded by ADH5.
- 48.0348 prot_pool → prot_P11801 in the extracellular. draw_prot_P11801, encoded by PSKH1.
- 33.7296 prot_pool → prot_P11802 in the extracellular. draw_prot_P11802, encoded by CDK4.
- 34.7689 prot_pool → prot_P11908 in the extracellular. draw_prot_P11908, encoded by PRPS2.
- 51.1477 prot_pool → prot_P11926 in the extracellular. draw_prot_P11926, encoded by ODC1.
- 12.1547 prot_pool → prot_P12074 in the extracellular. draw_prot_P12074, encoded by COX6A1.
- 57.4099 prot_pool → prot_P12081 in the extracellular. draw_prot_P12081, encoded by HARS1.
- 55.8045 prot_pool → prot_P12268 in the extracellular. draw_prot_P12268, encoded by IMPDH2.
- 267.29 prot_pool → prot_P12270 in the extracellular. draw_prot_P12270, encoded by TPR.
- 42.6439 prot_pool → prot_P12277 in the extracellular. draw_prot_P12277, encoded by CKB.
- 47.0364 prot_pool → prot_P12532 in the extracellular. draw_prot_P12532, encoded by CKMT1A.
- 50.4706 prot_pool → prot_P12694 in the extracellular. draw_prot_P12694, encoded by BCKDHA.
- 59.8341 prot_pool → prot_P12931 in the extracellular. draw_prot_P12931, encoded by SRC.
- 54.5477 prot_pool → prot_P12955 in the extracellular. draw_prot_P12955, encoded by PEPD.
- 19.5765 prot_pool → prot_P13073 in the extracellular. draw_prot_P13073, encoded by COX4I1.
- 70.5804 prot_pool → prot_P13196 in the extracellular. draw_prot_P13196, encoded by ALAS1.
- 111.247 prot_pool → prot_P13497 in the extracellular. draw_prot_P13497, encoded by BMP1.
- 95.3373 prot_pool → prot_P13639 in the extracellular. draw_prot_P13639, encoded by EEF2.
- 61.0486 prot_pool → prot_P13674 in the extracellular. draw_prot_P13674, encoded by P4HA1.
- 36.2947 prot_pool → prot_P13716 in the extracellular. draw_prot_P13716, encoded by ALAD.
- 35.0792 prot_pool → prot_P13804 in the extracellular. draw_prot_P13804, encoded by ETFA.
- 83.7847 prot_pool → prot_P13807 in the extracellular. draw_prot_P13807, encoded by GYS1.
- 45.518 prot_pool → prot_P13861 in the extracellular. draw_prot_P13861, encoded by PRKAR2A.
- 46.9864 prot_pool → prot_P13929 in the extracellular. draw_prot_P13929, encoded by ENO3.
- 37.8948 prot_pool → prot_P13995 in the extracellular. draw_prot_P13995, encoded by MTHFD2.
- 42.2511 prot_pool → prot_P14060 in the extracellular. draw_prot_P14060, encoded by HSD3B1.
- 34.9498 prot_pool → prot_P14061 in the extracellular. draw_prot_P14061, encoded by HSD17B1.
- 59.4248 prot_pool → prot_P14314 in the extracellular. draw_prot_P14314, encoded by PRKCSH.
- 48.275 prot_pool → prot_P14324 in the extracellular. draw_prot_P14324, encoded by FDPS.
- 36.5727 prot_pool → prot_P14550 in the extracellular. draw_prot_P14550, encoded by AKR1A1.
- 57.9364 prot_pool → prot_P14618 in the extracellular. draw_prot_P14618, encoded by PKM.
- 11.1394 prot_pool → prot_P14621 in the extracellular. draw_prot_P14621, encoded by ACYP2.
- 10.1923 prot_pool → prot_P14854 in the extracellular. draw_prot_P14854, encoded by COX6B1.
- 57.1357 prot_pool → prot_P14868 in the extracellular. draw_prot_P14868, encoded by DARS1.
- 45.3259 prot_pool → prot_P14902 in the extracellular. draw_prot_P14902, encoded by IDO1.
- 13.5303 prot_pool → prot_P14927 in the extracellular. draw_prot_P14927, encoded by UQCRB.
- 84.4363 prot_pool → prot_P15056 in the extracellular. draw_prot_P15056, encoded by BRAF.
- 35.853 prot_pool → prot_P15121 in the extracellular. draw_prot_P15121, encoded by AKR1B1.
- 109.538 prot_pool → prot_P15144 in the extracellular. draw_prot_P15144, encoded by ANPEP.
- 53.5879 prot_pool → prot_P15289 in the extracellular. draw_prot_P15289, encoded by ARSA.
- 43.92 prot_pool → prot_P15291 in the extracellular. draw_prot_P15291, encoded by B4GALT1.
- 17.1485 prot_pool → prot_P15531 in the extracellular. draw_prot_P15531, encoded by NME1.
- 30.8673 prot_pool → prot_P15559 in the extracellular. draw_prot_P15559, encoded by NQO1.
- 62.0815 prot_pool → prot_P15586 in the extracellular. draw_prot_P15586, encoded by GNS.
- 46.4419 prot_pool → prot_P15735 in the extracellular. draw_prot_P15735, encoded by PHKG2.
- 59.6868 prot_pool → prot_P15848 in the extracellular. draw_prot_P15848, encoded by ARSB.
- 7.24541 prot_pool → prot_P15954 in the extracellular. draw_prot_P15954, encoded by COX7C.
- 30.3746 prot_pool → prot_P16152 in the extracellular. draw_prot_P16152, encoded by CBR1.
- 44.2969 prot_pool → prot_P16219 in the extracellular. draw_prot_P16219, encoded by ACADS.
- 76.0742 prot_pool → prot_P16278 in the extracellular. draw_prot_P16278, encoded by GLB1.
- 59.0237 prot_pool → prot_P16298 in the extracellular. draw_prot_P16298, encoded by PPP3CB.
- 94.6369 prot_pool → prot_P16591 in the extracellular. draw_prot_P16591, encoded by FER.
- 114.756 prot_pool → prot_P16615 in the extracellular. draw_prot_P16615, encoded by ATP2A2.
- 60.694 prot_pool → prot_P16662 in the extracellular. draw_prot_P16662, encoded by UGT2B7.
- 53.0527 prot_pool → prot_P16671 in the extracellular. draw_prot_P16671, encoded by CD36.
- 46.374 prot_pool → prot_P16930 in the extracellular. draw_prot_P16930, encoded by FAH.
- 46.5644 prot_pool → prot_P17050 in the extracellular. draw_prot_P17050, encoded by NAGA.
- 46.247 prot_pool → prot_P17174 in the extracellular. draw_prot_P17174, encoded by GOT1.
- 76.7491 prot_pool → prot_P17252 in the extracellular. draw_prot_P17252, encoded by PRKCA.
- 69.7517 prot_pool → prot_P17405 in the extracellular. draw_prot_P17405, encoded by SMPD1.
- 37.0664 prot_pool → prot_P17516 in the extracellular. draw_prot_P17516, encoded by AKR1C4.
- 16.4019 prot_pool → prot_P17568 in the extracellular. draw_prot_P17568, encoded by NDUFB7.
- 40.5891 prot_pool → prot_P17612 in the extracellular. draw_prot_P17612, encoded by PRKACA.
- 48.4728 prot_pool → prot_P17706 in the extracellular. draw_prot_P17706, encoded by PTPN2.
- 38.3392 prot_pool → prot_P17707 in the extracellular. draw_prot_P17707, encoded by AMD1.
- 50.9846 prot_pool → prot_P17752 in the extracellular. draw_prot_P17752, encoded by TPH1.
- 66.6897 prot_pool → prot_P17812 in the extracellular. draw_prot_P17812, encoded by CTPS1.
- 85.0176 prot_pool → prot_P17858 in the extracellular. draw_prot_P17858, encoded by PFKL.
- 20.8383 prot_pool → prot_P17900 in the extracellular. draw_prot_P17900, encoded by GM2A.
- 49.9664 prot_pool → prot_P18031 in the extracellular. draw_prot_P18031, encoded by PTPN1.
- 29.4583 prot_pool → prot_P18405 in the extracellular. draw_prot_P18405, encoded by SRD5A1.
- 90.5989 prot_pool → prot_P18433 in the extracellular. draw_prot_P18433, encoded by PTPRA.
- 9.64302 prot_pool → prot_P18545 in the extracellular. draw_prot_P18545, encoded by PDE6G.
- 28.8037 prot_pool → prot_P18669 in the extracellular. draw_prot_P18669, encoded by PGAM1.
- 32.4613 prot_pool → prot_P18827 in the extracellular. draw_prot_P18827, encoded by SDC1.
- 12.5873 prot_pool → prot_P18859 in the extracellular. draw_prot_P18859, encoded by ATP5PF.
- 148.531 prot_pool → prot_P19174 in the extracellular. draw_prot_P19174, encoded by PLCG1.
- 102.485 prot_pool → prot_P19367 in the extracellular. draw_prot_P19367, encoded by HK1.
- 31.4409 prot_pool → prot_P19387 in the extracellular. draw_prot_P19387, encoded by POLR2C.
- 24.551 prot_pool → prot_P19388 in the extracellular. draw_prot_P19388, encoded by POLR2E.
- 27.3913 prot_pool → prot_P19404 in the extracellular. draw_prot_P19404, encoded by NDUFV2.
- 61.4097 prot_pool → prot_P19440 in the extracellular. draw_prot_P19440, encoded by GGT1.
- 62.0935 prot_pool → prot_P19525 in the extracellular. draw_prot_P19525, encoded by EIF2AK2.
- 33.8244 prot_pool → prot_P19623 in the extracellular. draw_prot_P19623, encoded by SRM.
- 41.2128 prot_pool → prot_P19784 in the extracellular. draw_prot_P19784, encoded by CSNK2A2.
- 57.7091 prot_pool → prot_P19961 in the extracellular. draw_prot_P19961, encoded by AMY2B.
- 49.9554 prot_pool → prot_P19971 in the extracellular. draw_prot_P19971, encoded by TYMP.
- 138.754 prot_pool → prot_P20020 in the extracellular. draw_prot_P20020, encoded by ATP2B1.
- 117.021 prot_pool → prot_P20594 in the extracellular. draw_prot_P20594, encoded by NPR2.
- 16.762 prot_pool → prot_P20674 in the extracellular. draw_prot_P20674, encoded by COX5A.
- 53.9259 prot_pool → prot_P20711 in the extracellular. draw_prot_P20711, encoded by DDC.
- 55.4053 prot_pool → prot_P20839 in the extracellular. draw_prot_P20839, encoded by IMPDH1.
- 37.208 prot_pool → prot_P20933 in the extracellular. draw_prot_P20933, encoded by AGA.
- 92.706 prot_pool → prot_P21127 in the extracellular. draw_prot_P21127, encoded by CDK11B.
- 26.5593 prot_pool → prot_P21266 in the extracellular. draw_prot_P21266, encoded by GSTM3.
- 56.5003 prot_pool → prot_P21281 in the extracellular. draw_prot_P21281, encoded by ATP6V1B2.
- 43.9411 prot_pool → prot_P21283 in the extracellular. draw_prot_P21283, encoded by ATP6V1C1.
- 59.6809 prot_pool → prot_P21397 in the extracellular. draw_prot_P21397, encoded by MAOA.
- 98.3979 prot_pool → prot_P21399 in the extracellular. draw_prot_P21399, encoded by ACO1.
- 43.0097 prot_pool → prot_P21549 in the extracellular. draw_prot_P21549, encoded by AGXT.
- 63.3671 prot_pool → prot_P21589 in the extracellular. draw_prot_P21589, encoded by NT5E.
- 20.0238 prot_pool → prot_P21673 in the extracellular. draw_prot_P21673, encoded by SAT1.
- 212.675 prot_pool → prot_P21675 in the extracellular. draw_prot_P21675, encoded by TAF1.
- 148.097 prot_pool → prot_P21860 in the extracellular. draw_prot_P21860, encoded by ERBB3.
- 31.6295 prot_pool → prot_P21912 in the extracellular. draw_prot_P21912, encoded by SDHB.
- 43.1221 prot_pool → prot_P21953 in the extracellular. draw_prot_P21953, encoded by BCKDHB.
- 30.0368 prot_pool → prot_P21964 in the extracellular. draw_prot_P21964, encoded by COMT.
- 83.1337 prot_pool → prot_P22033 in the extracellular. draw_prot_P22033, encoded by MMUT.
- 59.0837 prot_pool → prot_P22083 in the extracellular. draw_prot_P22083, encoded by FUT4.
- 107.766 prot_pool → prot_P22102 in the extracellular. draw_prot_P22102, encoded by GART.
- 47.0787 prot_pool → prot_P22234 in the extracellular. draw_prot_P22234, encoded by PAICS.
- 61.8726 prot_pool → prot_P22304 in the extracellular. draw_prot_P22304, encoded by IDS.
- 58.993 prot_pool → prot_P22307 in the extracellular. draw_prot_P22307, encoded by SCP2.
- 59.5909 prot_pool → prot_P22309 in the extracellular. draw_prot_P22309, encoded by UGT1A1.
- 25.552 prot_pool → prot_P22352 in the extracellular. draw_prot_P22352, encoded by GPX3.
- 17.2978 prot_pool → prot_P22392 in the extracellular. draw_prot_P22392, encoded by NME2.
- 104.923 prot_pool → prot_P22413 in the extracellular. draw_prot_P22413, encoded by ENPP1.
- 87.954 prot_pool → prot_P22455 in the extracellular. draw_prot_P22455, encoded by FGFR4.
- 87.709 prot_pool → prot_P22607 in the extracellular. draw_prot_P22607, encoded by FGFR3.
- 57.6602 prot_pool → prot_P22680 in the extracellular. draw_prot_P22680, encoded by CYP7A1.
- 40.6221 prot_pool → prot_P22694 in the extracellular. draw_prot_P22694, encoded by PRKACB.
- 48.4425 prot_pool → prot_P22695 in the extracellular. draw_prot_P22695, encoded by UQCRC2.
- 47.8618 prot_pool → prot_P22830 in the extracellular. draw_prot_P22830, encoded by FECH.
- 68.6857 prot_pool → prot_P23219 in the extracellular. draw_prot_P23219, encoded by PTGS1.
- 65.443 prot_pool → prot_P23368 in the extracellular. draw_prot_P23368, encoded by ME2.
- 112.729 prot_pool → prot_P23378 in the extracellular. draw_prot_P23378, encoded by GLDC.
- 53.1649 prot_pool → prot_P23381 in the extracellular. draw_prot_P23381, encoded by WARS1.
- 18.8843 prot_pool → prot_P23434 in the extracellular. draw_prot_P23434, encoded by GCSH.
- 59.139 prot_pool → prot_P23443 in the extracellular. draw_prot_P23443, encoded by RPS6KB1.
- 133.276 prot_pool → prot_P23458 in the extracellular. draw_prot_P23458, encoded by JAK1.
- 224.299 prot_pool → prot_P23467 in the extracellular. draw_prot_P23467, encoded by PTPRB.
- 80.6409 prot_pool → prot_P23469 in the extracellular. draw_prot_P23469, encoded by PTPRE.
- 162.002 prot_pool → prot_P23470 in the extracellular. draw_prot_P23470, encoded by PTPRG.
- 47.7156 prot_pool → prot_P23526 in the extracellular. draw_prot_P23526, encoded by AHCY.
- 137.919 prot_pool → prot_P23634 in the extracellular. draw_prot_P23634, encoded by ATP2B4.
- 82.6295 prot_pool → prot_P23743 in the extracellular. draw_prot_P23743, encoded by DGKA.
- 73.7764 prot_pool → prot_P23786 in the extracellular. draw_prot_P23786, encoded by CPT2.
- 23.8191 prot_pool → prot_P23919 in the extracellular. draw_prot_P23919, encoded by DTYMK.
- 90.0691 prot_pool → prot_P23921 in the extracellular. draw_prot_P23921, encoded by RRM1.
- 9.11744 prot_pool → prot_P24310 in the extracellular. draw_prot_P24310, encoded by COX7A1.
- 9.16041 prot_pool → prot_P24311 in the extracellular. draw_prot_P24311, encoded by COX7B.
- 28.9083 prot_pool → prot_P24539 in the extracellular. draw_prot_P24539, encoded by ATP5PB.
- 60.5178 prot_pool → prot_P24557 in the extracellular. draw_prot_P24557, encoded by TBXAS1.
- 18.0423 prot_pool → prot_P24666 in the extracellular. draw_prot_P24666, encoded by ACP1.
- 77.8276 prot_pool → prot_P24723 in the extracellular. draw_prot_P24723, encoded by PRKCH.
- 45.1992 prot_pool → prot_P24752 in the extracellular. draw_prot_P24752, encoded by ACAT1.
- 217.175 prot_pool → prot_P24928 in the extracellular. draw_prot_P24928, encoded by ENSG00000181222.
- 33.9292 prot_pool → prot_P24941 in the extracellular. draw_prot_P24941, encoded by CDK2.
- 33.1782 prot_pool → prot_P25325 in the extracellular. draw_prot_P25325, encoded by MPST.
- 37.7317 prot_pool → prot_P25445 in the extracellular. draw_prot_P25445, encoded by FAS.
- 59.7502 prot_pool → prot_P25705 in the extracellular. draw_prot_P25705, encoded by ATP5F1A.
- 37.4952 prot_pool → prot_P25774 in the extracellular. draw_prot_P25774, encoded by CTSS.
- 103.989 prot_pool → prot_P26045 in the extracellular. draw_prot_P26045, encoded by PTPN3.
- 46.319 prot_pool → prot_P26440 in the extracellular. draw_prot_P26440, encoded by IVD.
- 50.878 prot_pool → prot_P26572 in the extracellular. draw_prot_P26572, encoded by MGAT1.
- 83.4341 prot_pool → prot_P26639 in the extracellular. draw_prot_P26639, encoded by TARS1.
- 140.475 prot_pool → prot_P26640 in the extracellular. draw_prot_P26640, encoded by VARS1.
- 25.2678 prot_pool → prot_P27144 in the extracellular. draw_prot_P27144, encoded by AK4.
- 58.7623 prot_pool → prot_P27338 in the extracellular. draw_prot_P27338, encoded by MAOB.
- 43.1352 prot_pool → prot_P27361 in the extracellular. draw_prot_P27361, encoded by MAPK3.
- 84.4879 prot_pool → prot_P27448 in the extracellular. draw_prot_P27448, encoded by MARK3.
- 15.7357 prot_pool → prot_P27449 in the extracellular. draw_prot_P27449, encoded by ATP6V0C.
- 11.3212 prot_pool → prot_P27469 in the extracellular. draw_prot_P27469, encoded by G0S2.
- 30.5182 prot_pool → prot_P27707 in the extracellular. draw_prot_P27707, encoded by DCK.
- 242.982 prot_pool → prot_P27708 in the extracellular. draw_prot_P27708, encoded by CAD.
- 98.1426 prot_pool → prot_P27815 in the extracellular. draw_prot_P27815, encoded by PDE4A.
- 83.5975 prot_pool → prot_P27986 in the extracellular. draw_prot_P27986, encoded by PIK3R1.
- 102.376 prot_pool → prot_P27987 in the extracellular. draw_prot_P27987, encoded by ITPKB.
- 25.7444 prot_pool → prot_P28161 in the extracellular. draw_prot_P28161, encoded by GSTM2.
- 47.6551 prot_pool → prot_P28330 in the extracellular. draw_prot_P28330, encoded by ACADL.
- 79.4669 prot_pool → prot_P28331 in the extracellular. draw_prot_P28331, encoded by NDUFS1.
- 123.63 prot_pool → prot_P28340 in the extracellular. draw_prot_P28340, encoded by POLD1.
- 41.3894 prot_pool → prot_P28482 in the extracellular. draw_prot_P28482, encoded by MAPK1.
- 39.2976 prot_pool → prot_P28562 in the extracellular. draw_prot_P28562, encoded by DUSP1.
- 56.1658 prot_pool → prot_P28838 in the extracellular. draw_prot_P28838, encoded by LAP3.
- 32.4006 prot_pool → prot_P28845 in the extracellular. draw_prot_P28845, encoded by HSD11B1.
- 105.91 prot_pool → prot_P29074 in the extracellular. draw_prot_P29074, encoded by PTPN4.
- 30.1885 prot_pool → prot_P29218 in the extracellular. draw_prot_P29218, encoded by IMPA1.
- 108.265 prot_pool → prot_P29317 in the extracellular. draw_prot_P29317, encoded by EPHA2.
- 110.13 prot_pool → prot_P29320 in the extracellular. draw_prot_P29320, encoded by EPHA3.
- 117.492 prot_pool → prot_P29323 in the extracellular. draw_prot_P29323, encoded by EPHB2.
- 67.5603 prot_pool → prot_P29350 in the extracellular. draw_prot_P29350, encoded by PTPN6.
- 91.6808 prot_pool → prot_P29376 in the extracellular. draw_prot_P29376, encoded by LTK.
- 67.8771 prot_pool → prot_P29401 in the extracellular. draw_prot_P29401, encoded by TKT.
- 133.288 prot_pool → prot_P29474 in the extracellular. draw_prot_P29474, encoded by NOS3.
- 133.649 prot_pool → prot_P29597 in the extracellular. draw_prot_P29597, encoded by TYK2.
- 61.7189 prot_pool → prot_P30038 in the extracellular. draw_prot_P30038, encoded by ALDH4A1.
- 25.0347 prot_pool → prot_P30041 in the extracellular. draw_prot_P30041, encoded by PRDX6.
- 22.1192 prot_pool → prot_P30043 in the extracellular. draw_prot_P30043, encoded by BLVRB.
- 22.0862 prot_pool → prot_P30044 in the extracellular. draw_prot_P30044, encoded by PRDX5.
- 27.6924 prot_pool → prot_P30048 in the extracellular. draw_prot_P30048, encoded by PRDX3.
- 17.4898 prot_pool → prot_P30049 in the extracellular. draw_prot_P30049, encoded by ATP5F1D.
- 31.3871 prot_pool → prot_P30084 in the extracellular. draw_prot_P30084, encoded by ECHS1.
- 22.2221 prot_pool → prot_P30085 in the extracellular. draw_prot_P30085, encoded by CMPK1.
- 65.3081 prot_pool → prot_P30153 in the extracellular. draw_prot_P30153, encoded by PPP2R1A.
- 66.213 prot_pool → prot_P30154 in the extracellular. draw_prot_P30154, encoded by PPP2R1B.
- 71.597 prot_pool → prot_P30291 in the extracellular. draw_prot_P30291, encoded by WEE1.
- 59.0863 prot_pool → prot_P30304 in the extracellular. draw_prot_P30304, encoded by CDC25A.
- 64.9872 prot_pool → prot_P30305 in the extracellular. draw_prot_P30305, encoded by CDC25B.
- 53.3642 prot_pool → prot_P30307 in the extracellular. draw_prot_P30307, encoded by CDC25C.
- 36.0324 prot_pool → prot_P30519 in the extracellular. draw_prot_P30519, encoded by HMOX2.
- 50.0967 prot_pool → prot_P30520 in the extracellular. draw_prot_P30520, encoded by ADSS2.
- 98.3351 prot_pool → prot_P30530 in the extracellular. draw_prot_P30530, encoded by AXL.
- 54.8889 prot_pool → prot_P30566 in the extracellular. draw_prot_P30566, encoded by ADSL.
- 27.9029 prot_pool → prot_P30793 in the extracellular. draw_prot_P30793, encoded by GCH1.
- 57.2056 prot_pool → prot_P30837 in the extracellular. draw_prot_P30837, encoded by ALDH1B1.
- 133.895 prot_pool → prot_P30876 in the extracellular. draw_prot_P30876, encoded by POLR2B.
- 72.6908 prot_pool → prot_P31040 in the extracellular. draw_prot_P31040, encoded by SDHA.
- 43.6602 prot_pool → prot_P31153 in the extracellular. draw_prot_P31153, encoded by MAT2A.
- 43.0725 prot_pool → prot_P31321 in the extracellular. draw_prot_P31321, encoded by PRKAR1B.
- 164.938 prot_pool → prot_P31327 in the extracellular. draw_prot_P31327, encoded by CPS1.
- 44.8772 prot_pool → prot_P31350 in the extracellular. draw_prot_P31350, encoded by RRM2.
- 55.6857 prot_pool → prot_P31749 in the extracellular. draw_prot_P31749, encoded by AKT1.
- 55.7682 prot_pool → prot_P31751 in the extracellular. draw_prot_P31751, encoded by AKT2.
- 52.6454 prot_pool → prot_P31930 in the extracellular. draw_prot_P31930, encoded by UQCRC1.
- 35.3287 prot_pool → prot_P31937 in the extracellular. draw_prot_P31937, encoded by HIBADH.
- 64.6153 prot_pool → prot_P31939 in the extracellular. draw_prot_P31939, encoded by ATIC.
- 112.851 prot_pool → prot_P32019 in the extracellular. draw_prot_P32019, encoded by INPP5B.
- 21.8916 prot_pool → prot_P32119 in the extracellular. draw_prot_P32119, encoded by PRDX2.
- 16.1845 prot_pool → prot_P32320 in the extracellular. draw_prot_P32320, encoded by CDA.
- 20.0158 prot_pool → prot_P32321 in the extracellular. draw_prot_P32321, encoded by DCTD.
- 33.3605 prot_pool → prot_P32322 in the extracellular. draw_prot_P32322, encoded by PYCR1.
- 44.9338 prot_pool → prot_P32754 in the extracellular. draw_prot_P32754, encoded by HPD.
- 44.5076 prot_pool → prot_P32929 in the extracellular. draw_prot_P32929, encoded by CTH.
- 77.9426 prot_pool → prot_P33121 in the extracellular. draw_prot_P33121, encoded by ACSL1.
- 26.5631 prot_pool → prot_P33316 in the extracellular. draw_prot_P33316, encoded by DUT.
- 72.9678 prot_pool → prot_P33908 in the extracellular. draw_prot_P33908, encoded by MAN1A1.
- 97.0714 prot_pool → prot_P33981 in the extracellular. draw_prot_P33981, encoded by TTK.
- 58.0256 prot_pool → prot_P34059 in the extracellular. draw_prot_P34059, encoded by GALNS.
- 53.0821 prot_pool → prot_P34896 in the extracellular. draw_prot_P34896, encoded by SHMT1.
- 55.9926 prot_pool → prot_P34897 in the extracellular. draw_prot_P34897, encoded by SHMT2.
- 62.6153 prot_pool → prot_P34913 in the extracellular. draw_prot_P34913, encoded by EPHX2.
- 67.5067 prot_pool → prot_P34925 in the extracellular. draw_prot_P34925, encoded by RYK.
- 46.6555 prot_pool → prot_P34949 in the extracellular. draw_prot_P34949, encoded by MPI.
- 58.2398 prot_pool → prot_P35269 in the extracellular. draw_prot_P35269, encoded by GTF2F1.
- 28.0483 prot_pool → prot_P35270 in the extracellular. draw_prot_P35270, encoded by SPR.
- 72.6695 prot_pool → prot_P35475 in the extracellular. draw_prot_P35475, encoded by IDUA.
- 60.586 prot_pool → prot_P35520 in the extracellular. draw_prot_P35520, encoded by CBS.
- 174.762 prot_pool → prot_P35573 in the extracellular. draw_prot_P35573, encoded by AGL.
- 64.7338 prot_pool → prot_P35610 in the extracellular. draw_prot_P35610, encoded by SOAT1.
- 213.618 prot_pool → prot_P35658 in the extracellular. draw_prot_P35658, encoded by NUP214.
- 52.2486 prot_pool → prot_P35790 in the extracellular. draw_prot_P35790, encoded by CHKA.
- 42.4473 prot_pool → prot_P35813 in the extracellular. draw_prot_P35813, encoded by PPM1A.
- 34.3598 prot_pool → prot_P35914 in the extracellular. draw_prot_P35914, encoded by HMGCL.
- 44.4238 prot_pool → prot_P36507 in the extracellular. draw_prot_P36507, encoded by MAP2K2.
- 60.7733 prot_pool → prot_P36537 in the extracellular. draw_prot_P36537, encoded by UGT2B10.
- 32.9958 prot_pool → prot_P36542 in the extracellular. draw_prot_P36542, encoded by ATP5F1C.
- 26.1451 prot_pool → prot_P36543 in the extracellular. draw_prot_P36543, encoded by ATP6V1E1.
- 50.1515 prot_pool → prot_P36551 in the extracellular. draw_prot_P36551, encoded by CPOX.
- 61.4485 prot_pool → prot_P36871 in the extracellular. draw_prot_P36871, encoded by PGM1.
- 36.9834 prot_pool → prot_P36873 in the extracellular. draw_prot_P36873, encoded by PPP1CC.
- 60.197 prot_pool → prot_P36894 in the extracellular. draw_prot_P36894, encoded by BMPR1A.
- 56.8061 prot_pool → prot_P36896 in the extracellular. draw_prot_P36896, encoded by ACVR1B.
- 55.9593 prot_pool → prot_P36897 in the extracellular. draw_prot_P36897, encoded by TGFBR1.
- 14.5231 prot_pool → prot_P36954 in the extracellular. draw_prot_P36954, encoded by POLR2I.
- 121.675 prot_pool → prot_P36956 in the extracellular. draw_prot_P36956, encoded by SREBF1.
- 48.755 prot_pool → prot_P36957 in the extracellular. draw_prot_P36957, encoded by DLST.
- 37.4184 prot_pool → prot_P36959 in the extracellular. draw_prot_P36959, encoded by GMPR.
- 22.1745 prot_pool → prot_P36969 in the extracellular. draw_prot_P36969, encoded by GPX4.
- 34.5153 prot_pool → prot_P37058 in the extracellular. draw_prot_P37058, encoded by HSD17B3.
- 64.5671 prot_pool → prot_P37173 in the extracellular. draw_prot_P37173, encoded by TGFBR2.
- 53.2543 prot_pool → prot_P37198 in the extracellular. draw_prot_P37198, encoded by NUP62.
- 48.1149 prot_pool → prot_P37268 in the extracellular. draw_prot_P37268, encoded by FDFT1.
- 54.1261 prot_pool → prot_P37287 in the extracellular. draw_prot_P37287, encoded by PIGA.
- 37.5398 prot_pool → prot_P37837 in the extracellular. draw_prot_P37837, encoded by TALDO1.
- 27.8433 prot_pool → prot_P38117 in the extracellular. draw_prot_P38117, encoded by ETFB.
- 45.4185 prot_pool → prot_P38571 in the extracellular. draw_prot_P38571, encoded by LIPA.
- 68.3035 prot_pool → prot_P38606 in the extracellular. draw_prot_P38606, encoded by ATP6V1A.
- 50.8003 prot_pool → prot_P39656 in the extracellular. draw_prot_P39656, encoded by DDOST.
- 29.5737 prot_pool → prot_P40261 in the extracellular. draw_prot_P40261, encoded by NNMT.
- 36.4258 prot_pool → prot_P40925 in the extracellular. draw_prot_P40925, encoded by MDH1.
- 35.5029 prot_pool → prot_P40926 in the extracellular. draw_prot_P40926, encoded by MDH2.
- 38.4962 prot_pool → prot_P40937 in the extracellular. draw_prot_P40937, encoded by RFC5.
- 82.9988 prot_pool → prot_P40939 in the extracellular. draw_prot_P40939, encoded by HADHA.
- 26.4583 prot_pool → prot_P41227 in the extracellular. draw_prot_P41227, encoded by NAA10.
- 23.015 prot_pool → prot_P41236 in the extracellular. draw_prot_P41236, encoded by PPP1R2.
- 50.7038 prot_pool → prot_P41240 in the extracellular. draw_prot_P41240, encoded by CSK.
- 27.9802 prot_pool → prot_P41247 in the extracellular. draw_prot_P41247, encoded by PNPLA4.
- 83.1648 prot_pool → prot_P41250 in the extracellular. draw_prot_P41250, encoded by GARS1.
- 144.496 prot_pool → prot_P41252 in the extracellular. draw_prot_P41252, encoded by IARS1.
- 52.9242 prot_pool → prot_P41279 in the extracellular. draw_prot_P41279, encoded by MAP3K8.
- 68.2618 prot_pool → prot_P41743 in the extracellular. draw_prot_P41743, encoded by PRKCI.
- 32.8158 prot_pool → prot_P42126 in the extracellular. draw_prot_P42126, encoded by ECI1.
- 117.804 prot_pool → prot_P42285 in the extracellular. draw_prot_P42285, encoded by MTREX.
- 36.8529 prot_pool → prot_P42330 in the extracellular. draw_prot_P42330, encoded by AKR1C3.
- 124.283 prot_pool → prot_P42336 in the extracellular. draw_prot_P42336, encoded by PIK3CA.
- 122.761 prot_pool → prot_P42338 in the extracellular. draw_prot_P42338, encoded by PIK3CB.
- 236.829 prot_pool → prot_P42356 in the extracellular. draw_prot_P42356, encoded by PI4KA.
- 73.5803 prot_pool → prot_P42680 in the extracellular. draw_prot_P42680, encoded by TEC.
- 61.2578 prot_pool → prot_P42681 in the extracellular. draw_prot_P42681, encoded by TXK.
- 128.342 prot_pool → prot_P42684 in the extracellular. draw_prot_P42684, encoded by ABL2.
- 41.9238 prot_pool → prot_P42765 in the extracellular. draw_prot_P42765, encoded by ACAA2.
- 74.5958 prot_pool → prot_P42898 in the extracellular. draw_prot_P42898, encoded by MTHFR.
- 46.6375 prot_pool → prot_P43034 in the extracellular. draw_prot_P43034, encoded by PAFAH1B1.
- 70.8571 prot_pool → prot_P43155 in the extracellular. draw_prot_P43155, encoded by CRAT.
- 35.9573 prot_pool → prot_P43234 in the extracellular. draw_prot_P43234, encoded by CTSO.
- 36.9656 prot_pool → prot_P43235 in the extracellular. draw_prot_P43235, encoded by CTSK.
- 61.1323 prot_pool → prot_P43251 in the extracellular. draw_prot_P43251, encoded by BTD.
- 80.852 prot_pool → prot_P43304 in the extracellular. draw_prot_P43304, encoded by GPD2.
- 51.8393 prot_pool → prot_P43353 in the extracellular. draw_prot_P43353, encoded by ALDH3B1.
- 68.0193 prot_pool → prot_P43378 in the extracellular. draw_prot_P43378, encoded by PTPN9.
- 55.5203 prot_pool → prot_P43490 in the extracellular. draw_prot_P43490, encoded by NAMPT.
- 47.4849 prot_pool → prot_P45954 in the extracellular. draw_prot_P45954, encoded by ACADSB.
- 48.2952 prot_pool → prot_P45983 in the extracellular. draw_prot_P45983, encoded by MAPK8.
- 48.1387 prot_pool → prot_P45984 in the extracellular. draw_prot_P45984, encoded by MAPK9.
- 44.2874 prot_pool → prot_P45985 in the extracellular. draw_prot_P45985, encoded by MAP2K4.
- 138.407 prot_pool → prot_P46019 in the extracellular. draw_prot_P46019, encoded by PHKA2.
- 39.3181 prot_pool → prot_P46734 in the extracellular. draw_prot_P46734, encoded by MAP2K3.
- 32.6681 prot_pool → prot_P46926 in the extracellular. draw_prot_P46926, encoded by GNPDA1.
- 39.3834 prot_pool → prot_P46976 in the extracellular. draw_prot_P46976, encoded by GYG1.
- 80.5288 prot_pool → prot_P46977 in the extracellular. draw_prot_P46977, encoded by STT3A.
- 56.1078 prot_pool → prot_P47895 in the extracellular. draw_prot_P47895, encoded by ALDH1A3.
- 87.7978 prot_pool → prot_P47897 in the extracellular. draw_prot_P47897, encoded by QARS1.
- 29.6678 prot_pool → prot_P47985 in the extracellular. draw_prot_P47985, encoded by UQCRFS1.
- 23.2771 prot_pool → prot_P48047 in the extracellular. draw_prot_P48047, encoded by ATP5PO.
- 30.3656 prot_pool → prot_P48060 in the extracellular. draw_prot_P48060, encoded by GLIPR1.
- 64.149 prot_pool → prot_P48163 in the extracellular. draw_prot_P48163, encoded by ME1.
- 105.043 prot_pool → prot_P48200 in the extracellular. draw_prot_P48200, encoded by IREB2.
- 14.693 prot_pool → prot_P48201 in the extracellular. draw_prot_P48201, encoded by ATP5MC3.
- 46.2241 prot_pool → prot_P48426 in the extracellular. draw_prot_P48426, encoded by PIP4K2A.
- 83.308 prot_pool → prot_P48449 in the extracellular. draw_prot_P48449, encoded by LSS.
- 58.1288 prot_pool → prot_P48454 in the extracellular. draw_prot_P48454, encoded by PPP3CC.
- 72.7651 prot_pool → prot_P48506 in the extracellular. draw_prot_P48506, encoded by GCLC.
- 30.7268 prot_pool → prot_P48507 in the extracellular. draw_prot_P48507, encoded by GCLM.
- 52.3844 prot_pool → prot_P48637 in the extracellular. draw_prot_P48637, encoded by GSS.
- 55.527 prot_pool → prot_P48651 in the extracellular. draw_prot_P48651, encoded by PTDSS1.
- 43.9457 prot_pool → prot_P48728 in the extracellular. draw_prot_P48728, encoded by AMT.
- 38.9144 prot_pool → prot_P48729 in the extracellular. draw_prot_P48729, encoded by CSNK1A1.
- 47.3297 prot_pool → prot_P48730 in the extracellular. draw_prot_P48730, encoded by CSNK1D.
- 50.9088 prot_pool → prot_P48735 in the extracellular. draw_prot_P48735, encoded by IDH2.
- 47.8709 prot_pool → prot_P48775 in the extracellular. draw_prot_P48775, encoded by TDO2.
- 51.289 prot_pool → prot_P49005 in the extracellular. draw_prot_P49005, encoded by POLD2.
- 45.5675 prot_pool → prot_P49137 in the extracellular. draw_prot_P49137, encoded by MAPKAPK2.
- 53.8013 prot_pool → prot_P49189 in the extracellular. draw_prot_P49189, encoded by ALDH9A1.
- 33.2687 prot_pool → prot_P49247 in the extracellular. draw_prot_P49247, encoded by RPIA.
- 273.425 prot_pool → prot_P49327 in the extracellular. draw_prot_P49327, encoded by FASN.
- 53.2833 prot_pool → prot_P49336 in the extracellular. draw_prot_P49336, encoded by CDK8.
- 40.9702 prot_pool → prot_P49366 in the extracellular. draw_prot_P49366, encoded by DHPS.
- 49.541 prot_pool → prot_P49411 in the extracellular. draw_prot_P49411, encoded by TUFM.
- 58.4865 prot_pool → prot_P49419 in the extracellular. draw_prot_P49419, encoded by ALDH7A1.
- 43.9975 prot_pool → prot_P49441 in the extracellular. draw_prot_P49441, encoded by INPP1.
- 41.7306 prot_pool → prot_P49585 in the extracellular. draw_prot_P49585, encoded by PCYT1A.
- 106.809 prot_pool → prot_P49588 in the extracellular. draw_prot_P49588, encoded by AARS1.
- 85.4724 prot_pool → prot_P49589 in the extracellular. draw_prot_P49589, encoded by CARS1.
- 58.7766 prot_pool → prot_P49591 in the extracellular. draw_prot_P49591, encoded by SARS1.
- 49.8305 prot_pool → prot_P49593 in the extracellular. draw_prot_P49593, encoded by PPM1F.
- 89.1232 prot_pool → prot_P49619 in the extracellular. draw_prot_P49619, encoded by DGKG.
- 130.538 prot_pool → prot_P49641 in the extracellular. draw_prot_P49641, encoded by MAN2A2.
- 47.3147 prot_pool → prot_P49674 in the extracellular. draw_prot_P49674, encoded by CSNK1E.
- 70.3895 prot_pool → prot_P49748 in the extracellular. draw_prot_P49748, encoded by ACADVL.
- 53.2181 prot_pool → prot_P49753 in the extracellular. draw_prot_P49753, encoded by ACOT2.
- 57.2901 prot_pool → prot_P49759 in the extracellular. draw_prot_P49759, encoded by CLK1.
- 60.0897 prot_pool → prot_P49760 in the extracellular. draw_prot_P49760, encoded by CLK2.
- 73.5145 prot_pool → prot_P49761 in the extracellular. draw_prot_P49761, encoded by CLK3.
- 153.937 prot_pool → prot_P49790 in the extracellular. draw_prot_P49790, encoded by NUP153.
- 358.195 prot_pool → prot_P49792 in the extracellular. draw_prot_P49792, encoded by RANBP2.
- 50.8166 prot_pool → prot_P49821 in the extracellular. draw_prot_P49821, encoded by NDUFV1.
- 40.9157 prot_pool → prot_P49842 in the extracellular. draw_prot_P49842, encoded by WHR1.
- 64.9691 prot_pool → prot_P49902 in the extracellular. draw_prot_P49902, encoded by NT5C2.
- 23.2555 prot_pool → prot_P49914 in the extracellular. draw_prot_P49914, encoded by MTHFS.
- 76.7146 prot_pool → prot_P49915 in the extracellular. draw_prot_P49915, encoded by GMPS.
- 32.5227 prot_pool → prot_P50053 in the extracellular. draw_prot_P50053, encoded by KHK.
- 33.2947 prot_pool → prot_P50135 in the extracellular. draw_prot_P50135, encoded by HNMT.
- 39.5914 prot_pool → prot_P50213 in the extracellular. draw_prot_P50213, encoded by IDH3A.
- 34.165 prot_pool → prot_P50225 in the extracellular. draw_prot_P50225, encoded by SULT1A1.
- 50.7651 prot_pool → prot_P50336 in the extracellular. draw_prot_P50336, encoded by PPOX.
- 88.3669 prot_pool → prot_P50416 in the extracellular. draw_prot_P50416, encoded by CPT1A.
- 98.0637 prot_pool → prot_P50570 in the extracellular. draw_prot_P50570, encoded by DNM2.
- 39.0381 prot_pool → prot_P50613 in the extracellular. draw_prot_P50613, encoded by CDK7.
- 80.7593 prot_pool → prot_P50747 in the extracellular. draw_prot_P50747, encoded by HLCS.
- 42.7771 prot_pool → prot_P50750 in the extracellular. draw_prot_P50750, encoded by CDK9.
- 34.1932 prot_pool → prot_P50897 in the extracellular. draw_prot_P50897, encoded by PPT1.
- 82.8418 prot_pool → prot_P51003 in the extracellular. draw_prot_P51003, encoded by PAPOLA.
- 14.371 prot_pool → prot_P51161 in the extracellular. draw_prot_P51161, encoded by FABP6.
- 85.6643 prot_pool → prot_P51178 in the extracellular. draw_prot_P51178, encoded by PLCD1.